45067.5 (emmamglass/PATHGENN): Xylene degradation
Organism: Legionella lansingensis
3 reactions and 2 genes.
The model file names no subsystems; reactions are grouped by the subsystem or pathway that their identifiers have in BiGG, VMH, KEGG or MetaCyc, so a group may be only a fragment of its pathway.
The model names genes by KEGG entries, such as mmyr:MXMO3_00061. These are probably homologs, not this organism's own genes.

1. 4-Methylcatechol:oxygen 2,3-oxidoreductase(decyclizing), EC 1.13.11.2
   4-Methylcatechol + O2 → 2-Hydroxy-5-methyl-cis,cis-muconic semialdehyde + H+  (cytosol)
   Genes: mmyr:MXMO3_00061

2. 2-Hydroxy-5-methyl-cis,cis-muconic-semialdehyde formylhydrolase, EC 3.7.1.9
   2-Hydroxy-5-methyl-cis,cis-muconic semialdehyde + H2O → 2-Hydroxy-cis-hex-2,4-dienoate + Formate + H+  (cytosol)
   Genes: acib:ACBT_0256

3. 3-Methylcatechol:oxygen 2,3-oxidoreductase(decyclizing), EC 1.13.11.2
   3-Methylcatechol + O2 → 2-Hydroxy-6-oxo-hept-2,4-dienoate + H+  (cytosol)
   Genes: mmyr:MXMO3_00061